ModelinRefCondition_pap (SystemsBioinformatics/cbmpy): Citric Acid Cycle
Organism: an organism or community that the file does not name
7 reactions.
The model file names no subsystems; reactions are grouped by the subsystem or pathway that their identifiers have in BiGG, VMH, KEGG or MetaCyc, so a group may be only a fragment of its pathway.

- NADP+ + Isocitrate -> CO2 + NADPH + 2-Oxoglutarate in the cytosol. isocitrate dehydrogenase (NADP), no gene assigned.
- 2-Oxoglutarate + H+ -> CO2 + Succinic semialdehyde in the cytosol. 2 oxoglutarate decarboxylase (EC 4.1.1.71), no gene assigned.
- Succinate [cytosol] + FAD [cytosol] <-> FADH2 [extracellular space] + Fumarate [cytosol]. Succinate dehydrogenase (EC 1.3.5.1), no gene assigned.
- H2O + Fumarate <-> L-Malate in the cytosol. fumarase (EC 4.2.1.2), no gene assigned.
- NAD+ + L-Malate <-> H+ + NADH + Oxaloacetate in the cytosol. malate dehydrogenase (EC 1.1.1.299, 1.1.1.37), no gene assigned.
- H2O + Acetyl-CoA + Oxaloacetate -> H+ + CoA + Citrate in the cytosol. citrate synthase (EC 2.3.3.1, 2.3.3.16, 2.3.3.3), no gene assigned.
- ATP + CoA + Succinate <-> ADP + Phosphate + Succinyl-CoA in the cytosol. succinyl-CoA synthetase (ADP-forming) (EC 6.2.1.5), no gene assigned.